A KEGG organism pathway
Organism: Salmonella enterica subsp. enterica serovar Bovismorbificans (Prokaryotes > Bacteria > Enterobacteria > Salmonella)
Derived from the reference map by orthology, which does not show that the pathway is active here.

[Reaction sequence 1]
Step 1: L-Arginine => N2-Succinyl-L-arginine. Succinyl-CoA + L-Arginine <=> CoA + N2-Succinyl-L-arginine (R00832, EC 2.3.1.109). Catalysed by arginine N-succinyltransferase: BN855_13390.
Step 2: N2-Succinyl-L-arginine => N2-Succinyl-L-ornithine. N2-Succinyl-L-arginine + 2 H2O <=> N2-Succinyl-L-ornithine + CO2 + 2 Ammonia (R04189, EC 3.5.3.23). Catalysed by succinylarginine dihydrolase: BN855_13410.
Step 3: N2-Succinyl-L-ornithine => N-Succinyl-L-glutamate 5-semialdehyde. N2-Succinyl-L-ornithine + 2-Oxoglutarate <=> N-Succinyl-L-glutamate 5-semialdehyde + L-Glutamate (R04217, EC 2.6.1.81). Catalysed by succinylornithine aminotransferase: BN855_13380.
Step 4: N-Succinyl-L-glutamate 5-semialdehyde => N-Succinyl-L-glutamate. N-Succinyl-L-glutamate 5-semialdehyde + NAD+ + H2O <=> N-Succinyl-L-glutamate + NADH + H+ (R05049, EC 1.2.1.71). Catalysed by succinylglutamic semialdehyde dehydrogenase: astD (BN855_13400).
Step 5: N-Succinyl-L-glutamate => L-Glutamate. N-Succinyl-L-glutamate + H2O <=> L-Glutamate + Succinate (R00411, EC 3.5.1.96). Catalysed by succinylglutamate desuccinylase: astE (BN855_13420).

[Reaction sequence 2]
Step 1: L-Arginine => Agmatine. L-Arginine <=> Agmatine + CO2 (R00566, EC 4.1.1.19). Catalysed by arginine decarboxylase: adi (BN855_43710); arginine decarboxylase: speA (BN855_31580).
Step 2: Agmatine => Putrescine. Agmatine + H2O <=> Putrescine + Urea (R01157, EC 3.5.3.11). Catalysed by agmatinase: speB (BN855_31480).
Step 3: New starting compound: S-Adenosyl-L-methionine => S-Adenosylmethioninamine. S-Adenosyl-L-methionine + H+ <=> S-Adenosylmethioninamine + CO2 (R00178, EC 4.1.1.50). Catalysed by S-adenosylmethionine decarboxylase: speD (BN855_1770).
Step 4: S-Adenosylmethioninamine + Putrescine => Spermidine. S-Adenosylmethioninamine + Putrescine <=> 5'-Methylthioadenosine + Spermidine (R01920, EC 2.5.1.16). Catalysed by spermidine synthase: speE (BN855_1790).

[Reaction sequence 3]
Step 1: L-Glutamate => L-Glutamyl 5-phosphate. ATP + L-Glutamate <=> ADP + L-Glutamyl 5-phosphate (R00239, EC 2.7.2.11). Catalysed by glutamate 5-kinase: proB (BN855_3130).
Step 2: L-Glutamyl 5-phosphate => L-Glutamate 5-semialdehyde. L-Glutamate 5-semialdehyde + Orthophosphate + NADP+ <=> L-Glutamyl 5-phosphate + NADPH + H+ (R03313, EC 1.2.1.41). Catalysed by glutamate-5-semialdehyde dehydrogenase: proA (BN855_3140).
Step 3: L-Glutamate 5-semialdehyde <=> (S)-1-Pyrroline-5-carboxylate. L-Glutamate 5-semialdehyde <=> (S)-1-Pyrroline-5-carboxylate + H2O (R03314). Non-enzymatic.
Step 4: (S)-1-Pyrroline-5-carboxylate <=> L-Proline. L-Proline + NADP+ <=> (S)-1-Pyrroline-5-carboxylate + NADPH + H+ (R01251, EC 1.5.1.2). Catalysed by pyrroline-5-carboxylate reductase: proC (BN855_3800).

[Reaction sequence 4]
Step 1: L-Proline => (S)-1-Pyrroline-5-carboxylate. L-Proline + Quinone <=> (S)-1-Pyrroline-5-carboxylate + Hydroquinone (R01253, EC 1.5.5.2). Catalysed by RHH-type transcriptional regulator, proline utilization regulon repressor / proline dehydrogenase / delta 1-pyrroline-5-carboxylate dehydrogenase: BN855_10800.
Step 2: (S)-1-Pyrroline-5-carboxylate <=> L-Glutamate 5-semialdehyde. L-Glutamate 5-semialdehyde <=> (S)-1-Pyrroline-5-carboxylate + H2O (R03314). Non-enzymatic.
Step 3: L-Glutamate 5-semialdehyde => L-Glutamate. L-Glutamate 5-semialdehyde + NADP+ + H2O <=> L-Glutamate + NADPH + H+ (R13148, EC 1.2.1.88). Catalysed by RHH-type transcriptional regulator, proline utilization regulon repressor / proline dehydrogenase / delta 1-pyrroline-5-carboxylate dehydrogenase: BN855_10800.

[Further reactions]
* gamma-L-Glutamylputrescine => gamma-Glutamyl-gamma-aminobutyraldehyde. gamma-L-Glutamylputrescine + H2O + Oxygen <=> gamma-Glutamyl-gamma-aminobutyraldehyde + Ammonia + Hydrogen peroxide (R07415, EC 1.4.3.-). Catalysed by gamma-glutamylputrescine oxidase: BN855_32010.
* (S)-1-Pyrroline-5-carboxylate <=> L-Proline. L-Proline + NAD+ <=> (S)-1-Pyrroline-5-carboxylate + NADH + H+ (R01248, EC 1.5.1.2). Catalysed by pyrroline-5-carboxylate reductase: proC.
* L-Ornithine => Putrescine. L-Ornithine <=> Putrescine + CO2 (R00670, EC 4.1.1.17). Catalysed by ornithine decarboxylase: BN855_31870, speF (BN855_6880).
* 4-Aminobutyraldehyde => 4-Aminobutanoate. 4-Aminobutyraldehyde + NAD+ + H2O <=> 4-Aminobutanoate + NADH + H+ (R02549, EC 1.2.1.19). Catalysed by aminobutyraldehyde dehydrogenase: ydcW (BN855_16440).
* Putrescine => N-Acetylputrescine. Acetyl-CoA + Putrescine <=> CoA + N-Acetylputrescine (R01154, EC 2.3.1.57). Catalysed by diamine N-acetyltransferase: BN855_15420.
* Putrescine => 4-Aminobutyraldehyde. Putrescine + 2-Oxoglutarate <=> 4-Aminobutyraldehyde + L-Glutamate (R01155, EC 2.6.1.82). Catalysed by putrescine aminotransferase: ygjG (BN855_32980).
* Creatinine => N-Methylhydantoin. Creatinine + H2O <=> N-Methylhydantoin + Ammonia (R02922, EC 3.5.4.21). Catalysed by cytosine/creatinine deaminase: BN855_34120.
* L-Glutamate 5-semialdehyde => L-Glutamate. L-Glutamate 5-semialdehyde + NAD+ + H2O <=> L-Glutamate + NADH + H+ (R00245, EC 1.2.1.88). Catalysed by RHH-type transcriptional regulator, proline utilization regulon repressor / proline dehydrogenase / delta 1-pyrroline-5-carboxylate dehydrogenase: BN855_10800.
* (S)-1-Pyrroline-5-carboxylate => L-Glutamate. (S)-1-Pyrroline-5-carboxylate + NAD+ + 2 H2O <=> L-Glutamate + NADH + H+ (R00707, EC 1.2.1.88). Catalysed by RHH-type transcriptional regulator, proline utilization regulon repressor / proline dehydrogenase / delta 1-pyrroline-5-carboxylate dehydrogenase: BN855_10800.
* L-1-Pyrroline-3-hydroxy-5-carboxylate => Hydroxyproline. Hydroxyproline + NAD+ <=> L-1-Pyrroline-3-hydroxy-5-carboxylate + NADH + H+ (R03291, EC 1.5.1.2). Catalysed by pyrroline-5-carboxylate reductase: proC.
* L-1-Pyrroline-3-hydroxy-5-carboxylate => Hydroxyproline. Hydroxyproline + NADP+ <=> L-1-Pyrroline-3-hydroxy-5-carboxylate + NADPH + H+ (R03293, EC 1.5.1.2). Catalysed by pyrroline-5-carboxylate reductase: proC.
* L-4-Hydroxyglutamate semialdehyde => L-erythro-4-Hydroxyglutamate. L-erythro-4-Hydroxyglutamate + NADH + H+ <=> L-4-Hydroxyglutamate semialdehyde + NAD+ + H2O (R05051, EC 1.2.1.88). Catalysed by RHH-type transcriptional regulator, proline utilization regulon repressor / proline dehydrogenase / delta 1-pyrroline-5-carboxylate dehydrogenase: BN855_10800.
* L-erythro-4-Hydroxyglutamate => (4R)-4-Hydroxy-2-oxoglutarate. L-erythro-4-Hydroxyglutamate + 2-Oxoglutarate <=> (4R)-4-Hydroxy-2-oxoglutarate + L-Glutamate (R05052, EC 2.6.1.1). Catalysed by aspartate aminotransferase: aspC (BN855_9400).
* L-1-Pyrroline-3-hydroxy-5-carboxylate => L-erythro-4-Hydroxyglutamate. L-1-Pyrroline-3-hydroxy-5-carboxylate + NAD+ + 2 H2O <=> L-erythro-4-Hydroxyglutamate + NADH + H+ (R04444, EC 1.2.1.88). Catalysed by RHH-type transcriptional regulator, proline utilization regulon repressor / proline dehydrogenase / delta 1-pyrroline-5-carboxylate dehydrogenase: BN855_10800.
* L-1-Pyrroline-3-hydroxy-5-carboxylate => L-erythro-4-Hydroxyglutamate. L-1-Pyrroline-3-hydroxy-5-carboxylate + NADP+ + 2 H2O <=> L-erythro-4-Hydroxyglutamate + NADPH + H+ (R04445, EC 1.2.1.88). Catalysed by RHH-type transcriptional regulator, proline utilization regulon repressor / proline dehydrogenase / delta 1-pyrroline-5-carboxylate dehydrogenase: BN855_10800.
* Peptide => L-Proline. Peptide + H2O <=> L-Proline + Peptide (R00135, EC 3.4.11.5). Catalysed by proline iminopeptidase: BN855_14180.

Name of this pathway: Arginine and proline metabolism - Salmonella enterica subsp. enterica serovar Bovismorbificans
KEGG pathway senb00330
Class: Metabolism > Amino acid metabolism

[Modules complete in this genome]
* Polyamine biosynthesis, arginine => agmatine => putrescine => spermidine (M00133)
* Proline biosynthesis, glutamate => proline (M00015)
* Arginine succinyltransferase pathway, arginine => glutamate (M00879)
* Proline degradation, proline => glutamate (M00970)
